Cyanoamino acid metabolism in [Clostridium] clostridioforme 90B1
Subsystem of 999409.3 (emmamglass/ProbioticsAndWomensHealth), a genome-scale metabolic model of [Clostridium] clostridioforme 90B1. It holds 4 reactions and 10 genes.
The model file names no subsystems; reactions are grouped by the subsystem or pathway that their identifiers have in BiGG, VMH, KEGG or MetaCyc, so a group may be only a fragment of its pathway.
Gene identifiers with a prefix, such as mfol:DXT68_14260, appear to be sequence matches in KEGG and can belong to other species.

1. (R)-Prunasin beta-D-glucohydrolase, EC 3.2.1.118
   H2O + (R)-Prunasin <=> Mandelonitrile + ALPHA-D-GLUCOSE  (cytosol)
   Genes: mfol:DXT68_14260 or lacy:A4V08_36015 or cbol:CGC65_05820 or noa:BKM31_32915 or rum:CK1_23290 or lxy:O159_27230 or now:GBF35_11770 or lacy:A4V08_21260

2. amygdalin beta-glucosidase, EC 3.2.1.117
   (R)-Prunasin + ALPHA-D-GLUCOSE <=> (R)-Amygdalin + H2O  (cytosol)
   Genes: mfol:DXT68_14260 or lacy:A4V08_36015 or cbol:CGC65_05820 or noa:BKM31_32915 or rum:CK1_23290 or lxy:O159_27230 or now:GBF35_11770 or lacy:A4V08_21260

3. alpha-Aminopropiononitrile aminohydrolase, EC 3.5.5.1
   alpha-Aminopropiononitrile + 2 H2O + H+ <=> NH3 + D-Alanine  (cytosol)
   Genes: ges:VT84_22790 or lrs:PX52LOC_04805

4. gamma-Amino-gamma-cyanobutanoate aminohydrolase, EC 3.5.5.1
   4-Amino-4-cyanobutanoic acid + 2 H2O <=> NH3 + D-Glutamate  (cytosol)
   Genes: ges:VT84_22790 or lrs:PX52LOC_04805

Genes: mfol:DXT68_14260, lacy:A4V08_36015, cbol:CGC65_05820, noa:BKM31_32915, rum:CK1_23290, lxy:O159_27230, now:GBF35_11770, lacy:A4V08_21260, ges:VT84_22790, lrs:PX52LOC_04805